Cardiolipin Biosynthesis CL(16:0/18:1(11Z)/20:0/20:4(5Z,8Z,11Z,14Z)) (SMP0098540, PW099563)

Organism: Drosophila melanogaster
Category: Metabolite Pathway / Metabolic

Description
Cardiolipin (CL) is an important component of the inner mitochondrial membrane where it constitutes about 20% of the total lipid composition. It is essential for the optimal function of numerous enzymes that are involved in mitochondrial energy metabolism (Wikipedia). Cardiolipin biosynthesis occurs mainly in the mitochondria, but there also exists an alternative synthesis route for CDP-diacylglycerol that takes place in the endoplasmic reticulum. This second route may supplement this pathway. All membrane-localized enzymes are coloured dark green in the image. First, dihydroxyacetone phosphate (or glycerone phosphate) from glycolysis is used by the cytosolic enzyme glycerol-3-phosphate dehydrogenase [NAD(+)] to synthesize sn-glycerol 3-phosphate. Second, the mitochondrial outer membrane enzyme glycerol-3-phosphate acyltransferase esterifies an acyl-group to the sn-1 position of sn-glycerol 3-phosphate to form 1-acyl-sn-glycerol 3-phosphate (lysophosphatidic acid or LPA). Third, the enzyme 1-acyl-sn-glycerol-3-phosphate acyltransferase converts LPA into phosphatidic acid (PA or 1,2-diacyl-sn-glycerol 3-phosphate) by esterifying an acyl-group to the sn-2 position of the glycerol backbone. PA is then transferred to the inner mitochondrial membrane to continue cardiolipin synthesis. Fourth, magnesium-dependent phosphatidate cytidylyltransferase catalyzes the conversion of PA into CDP-diacylglycerol. Fifth, CDP-diacylglycerol--glycerol-3-phosphate 3-phosphatidyltransferase synthesizes phosphatidylglycerophosphate (PGP). Sixth, phosphatidylglycerophosphatase and protein-tyrosine phosphatase dephosphorylates PGP to form phosphatidylglycerol (PG). Last, cardiolipin synthase catalyzes the synthesis of cardiolipin by transferring a phosphatidyl group from a second CDP-diacylglycerol to PG. It requires a divalent metal cation cofactor.

Reactions and transport
1. NADH + Dihydroxyacetone phosphate + Hydrogen Ion => NAD + Glycerol 3-phosphate; catalyst: Glycerol-3-phosphate dehydrogenase [NAD(+)], cytoplasmic (Gpdh)
2. Palmityl-CoA + Glycerol 3-phosphate => Coenzyme A + LPA(16:0/0:0); catalyst: BcDNA.GH07066 (mino)
3. LPA(16:0/0:0) + cis-Vaccenoyl-CoA => Coenzyme A + PA(16:0/18:1(11Z)); catalyst: 1-acyl-sn-glycerol-3-phosphate acyltransferase (Agpat1)
4. Transport: PA(16:0/18:1(11Z)) [Mitochondrial Outer Membrane] => PA(16:0/18:1(11Z)) [Mitochondrial Inner Membrane]
5. Cytidine triphosphate + PA(16:0/18:1(11Z)) => CDP-DG(16:0/18:1(11Z)) + Pyrophosphate; catalyst: Phosphatidate cytidylyltransferase (CdsA-RA); EC 2.7.7.41
6. CDP-DG(16:0/18:1(11Z)) + Glycerol 3-phosphate => Cytidine monophosphate + PGP(16:0/18:1(11Z)); catalyst: CDP-diacylglycerol--glycerol-3-phosphate 3-phosphatidyltransferase (PL D); EC 2.7.8.5
7. Water + PGP(16:0/18:1(11Z)) => PG(16:0/18:1(11Z)) + Phosphate; catalyst: Phosphatidylglycerophosphatase and protein-tyrosine phosphatase 1 (PTPMT1)
8. PG(16:0/18:1(11Z)) + CDP-DG(20:0/20:4(5Z,8Z,11Z,14Z)) => CL(16:0/18:1(11Z)/20:0/20:4(5Z,8Z,11Z,14Z)) + Cytidine monophosphate; catalyst: Probable cardiolipin synthase (CMP-forming) (CLS)

Linked pathways
Glycolysis via Dihydroxyacetone phosphate

Proteins
Phosphatidate cytidylyltransferase (CdsA-RA, B6IDT4); BcDNA.GH07066 (mino, Q9Y137); 1-acyl-sn-glycerol-3-phosphate acyltransferase (Agpat1, Q9VYJ4); Glycerol-3-phosphate dehydrogenase [NAD(+)], cytoplasmic (Gpdh, Q9VML0); CDP-diacylglycerol--glycerol-3-phosphate 3-phosphatidyltransferase (PL D, Q9VE36); Phosphatidylglycerophosphatase and protein-tyrosine phosphatase 1 (PTPMT1, Q9VCI6); Probable cardiolipin synthase (CMP-forming) (CLS, Q9VBN4)

Metabolites
CDP-DG(16:0/18:1(11Z)); CDP-DG(20:0/20:4(5Z,8Z,11Z,14Z)); CL(16:0/18:1(11Z)/20:0/20:4(5Z,8Z,11Z,14Z)); Coenzyme A; Cytidine monophosphate; Cytidine triphosphate; Dihydroxyacetone phosphate; Glycerol 3-phosphate; Hydrogen Ion; LPA(16:0/0:0); NAD; NADH; PA(16:0/18:1(11Z)); PG(16:0/18:1(11Z)); PGP(16:0/18:1(11Z)); Palmityl-CoA; Phosphate; Pyrophosphate; Water; cis-Vaccenoyl-CoA

References
PMID 21676256, PMID 22409430, PMID 21985965, PMID 10731132, PMID 12537568, PMID 12537572